Proline, 4-hydroxyproline uptake and utilization in Pseudomonas aeruginosa PAO1
Subsystem of Pseudomonas_aeruginosa_PAO1_SEED_model (yw595/SEED), a genome-scale metabolic model of Pseudomonas aeruginosa PAO1. It holds 8 reactions and 5 genes.

- H2O + NAD + L-Glutamate5-semialdehyde <-> NADH + L-Glutamate + 2 H+ in the cytosol. L-Glutamate 5-semialdehyde:NAD+ oxidoreductase (EC 1.5.1.12), encoded by peg.783.
- FAD + L-Proline <-> FADH2 + 1-Pyrroline-5-carboxylate in the cytosol. Proline dehydrogenase (EC 1.5.99.8), encoded by peg.783.
- O2 + D-Proline -> H2O2 + 1-Pyrroline-2-carboxylate in the cytosol. D-Proline:oxygen oxidoreductase (deaminating) (EC 1.4.3.3), encoded by peg.1268.
- trans-4-Hydroxy-L-proline <-> cis-4-Hydroxy-D-proline in the cytosol. trans-4-Hydroxy-L-proline 2-epimerase (EC 5.1.1.8), encoded by peg.1269.
- O2 + cis-4-Hydroxy-D-proline -> H2O2 + 1-Pyrroline-4-hydroxy-2-carboxylate in the cytosol. cis-4-Hydroxy-D-proline:oxygen oxidoreductase (deaminating) (EC 1.4.3.3), encoded by peg.1268.
- H2O + H+ + 1-Pyrroline-4-hydroxy-2-carboxylate <-> NH3 + 2,5-Dioxopentanoate in the cytosol. 1-Pyrroline-4-hydroxy-2-carboxylate aminohydrolase (decyclizing) (EC 3.5.4.22), encoded by peg.1255.
- H2O + NADP + 2,5-Dioxopentanoate <-> NADPH + 2-Oxoglutarate + 2 H+ in the cytosol. 2,5-dioxopentanoate:NADP+ 5-oxidoreductase (EC 1.2.1.26), encoded by peg.1254.
- FAD + trans-4-Hydroxy-L-proline <-> FADH2 + 3-Hydroxy-L-1-pyrroline-5-carboxylate in the cytosol. trans-4-Hydroxy-L-proline:NAD+ oxidoreductase (EC 1.5.1.12), encoded by peg.783.

Genes: peg.1268, peg.1254, peg.783, peg.1269, peg.1255